Riboflavin metabolism in Streptococcus pyogenes A20
Subsystem of Path2Models BMID000000142500, a genome-scale metabolic model of Streptococcus pyogenes A20. It holds 4 reactions and 2 genes.
The model assigns no subsystems; reactions are grouped by the KEGG pathway of their KEGG reaction, so a group may be only a fragment of its pathway. Arrows are two-way because the pipeline did not curate directions.

reaction | equation | compartment | EC | gene rule | PMID
MNXR55426_i: ATP:FMN adenylyltransferase | H(+) + ATP + flavin mononucleotide <=> diphosphate(3-) + FAD | intracellular | 2.7.7.2 | A20_0996c | -
MNXR54973_i: riboflavin-5-phosphate phosphohydrolase (acid optimum) | H2O + flavin mononucleotide <=> riboflavin + phosphate | intracellular | 3.1.3.-, 3.1.3.2 | A20_0874 | -
MNXR55877_i: ATP:riboflavin 5'-phosphotransferase | H(+) + flavin mononucleotide + ADP <=> riboflavin + ATP | intracellular | 2.7.1.26 | A20_0996c | -
MNXR57281_i: CTP:riboflavin 5'-phosphotransferase | H(+) + CDP + flavin mononucleotide <=> riboflavin + CTP(3-) | intracellular | 2.7.1.161 | A20_0996c | -

Genes: A20_0996c, A20_0874